AGORA2 Staphylococcus epidermidis UC7032: Fatty acid biosynthesis
Organism: Staphylococcus epidermidis UC7032
3 reactions and 3 genes.

1. 3-Hydroxy-OPC4-CoA :NAD+ Oxidoreductase (HOPC4OR)
   3-Hydroxy-OPC4-CoA + NAD+ <-> 3-Oxo-OPC4-CoA + H+ + NADH  (cytosol)
   Genes: L086_RS06940 or WP_020363049.1 or L086_RS02965

2. 3-Hydroxy-OPC6-CoA:NAD+ Oxidoreductase (HOPC6OR)
   3-Hydroxy-OPC6-CoA + NAD+ <-> 3-Oxo-OPC6-CoA + H+ + NADH  (cytosol)
   Genes: L086_RS06940 or WP_020363049.1 or L086_RS02965

3. 3-Hydroxy-OPC8-CoA:NAD+ Oxidoreductase (HOPC8OR)
   3-Hydroxy-OPC8-CoA + NAD+ <-> 3-Oxo-OPC8-CoA + H+ + NADH  (cytosol)
   Genes: L086_RS02965 or L086_RS06940 or WP_020363049.1